filtered-Reactions.tbl (DriesClose/Validation-PaRMMoSaHN): L-tyrosine degradation III
Organism: an organism or community that the file does not name
19 reactions and 6 genes.

1. L-Tryptophan:2-oxoglutarate aminotransferase (rxn00483_c0), EC 2.6.1.1, 2.6.1.57, 2.6.1.27
   2-Oxoglutarate + L-Tryptophan <-> L-Glutamate + Indolepyruvate  (cytosol)
   Genes: HFBJIN_21080 or HFBJIN_22180

2. 5-Hydroxy-L-tryptophan:2-oxoglutarate aminotransferase (rxn01947_c0), EC 2.6.1.1, 2.6.1.57, 2.6.1.27
   2-Oxoglutarate + 5-Hydroxy-L-tryptophan <-> L-Glutamate + 5-Hydroxyindolepyruvate  (cytosol)
   Genes: HFBJIN_21080 or HFBJIN_22180

3. Ethanol:NAD+ oxidoreductase (rxn00543_c0), EC 1.1.1.1
   NAD + Ethanol <-> H+ + NADH + Acetaldehyde  (cytosol)
   Genes: HFBJIN_01535

4. Glycerol:NAD+ oxidoreductase (rxn00763_c0), EC 1.1.1.1
   NAD + Glycerol <-> H+ + NADH + D-Glyceraldehyde  (cytosol)
   Genes: HFBJIN_01535 or HFBJIN_19080

5. Retinol:NAD+ oxidoreductase (rxn01530_c0), EC 1.1.1.1
   NAD + Retinol <-> H+ + NADH + Retinal  (cytosol)
   Genes: HFBJIN_01535

6. Propane-1,3-diol:NAD+ 1-oxidoreductase (rxn01710_c0), EC 1.1.1.1
   H+ + NADH + Propanal <-> NAD + Optal  (cytosol)
   Genes: HFBJIN_01535 or HFBJIN_10030 or HFBJIN_23140

7. Phenylethylalcohol:NAD+ oxidoreductase (rxn01902_c0), EC 1.1.1.1
   NAD + 2-phenylethanol <-> H+ + NADH + alpha-Tolualdehyde  (cytosol)
   Genes: HFBJIN_01535

8. 4-Hydroxyphenylethanol:NAD+ oxidoreductase (rxn02996_c0), EC 1.1.1.1
   NAD + Tyrosol <-> H+ + NADH + 4-Hydroxyphenylacetaldehyde  (cytosol)
   Genes: HFBJIN_01535

9. rxn03282 (rxn03282_c0), EC 1.1.1.1
   NAD + 5beta-Cholestane-3alpha,7alpha,26-triol <-> H+ + NADH + 3alpha,7alpha-Dihydroxy-5beta-cholestan-26-al  (cytosol)
   Genes: HFBJIN_01535

10. 3,4-Dihydroxyphenylethyleneglycol:NAD+ oxidoreductase (rxn03333_c0), EC 1.1.1.1
   NAD + 3,4-Dihydroxyphenylethyleneglycol <-> H+ + NADH + 3,4-Dihydroxymandelaldehyde  (cytosol)
   Genes: HFBJIN_01535

11. 3-Methylbutanol:NAD(P) oxidoreductase (rxn03955_c0), EC 1.1.1.1
   NAD + Isoamyl alcohol <-> H+ + NADH + 3-Methylbutanal  (cytosol)
   Genes: HFBJIN_01535

12. 1-hydroxymethylnaphthalene:NAD+ oxidoreductase (rxn04726_c0), EC 1.1.1.1
   NAD + 1-Naphthalenemethanol <-> H+ + NADH + 1-Naphthaldehyde  (cytosol)
   Genes: HFBJIN_01535

13. (2-naphthyl)methanol:NAD+ oxidoreductase (rxn04736_c0), EC 1.1.1.1
   NAD + (2-Naphthyl)methanol <-> H+ + NADH + 2-Naphthaldehyde  (cytosol)
   Genes: HFBJIN_01535

14. Trichloroethanol:NAD+ oxidoreductase (rxn04908_c0), EC 1.1.1.1
   H+ + NADH + Chloral hydrate -> H2O + NAD + Trichloroethanol  (cytosol)
   Genes: HFBJIN_01535

15. alcophosphamide:NAD+ oxidoreductase (rxn11809_c0), EC 1.1.1.1
   H+ + NADH + Aldophosphamide <-> NAD + Alcophosphamide  (cytosol)
   Genes: HFBJIN_01535

16. 2-phenyl-1,3-propanediol monocarbamate:NAD+ oxidoreductase (rxn11834_c0), EC 1.1.1.1
   NAD + 2-Phenyl-1,3-propanediol monocarbamate <-> H+ + NADH + 3-Carbamoyl-2-phenylpropionaldehyde  (cytosol)
   Genes: HFBJIN_01535

17. 4-hydroxy-5-phenyltetrahydro-1,3-oxazin-2-one:NAD+ oxidoreductase (rxn11838_c0), EC 1.1.1.1
   NAD + 4-Hydroxy-5-phenyltetrahydro-1,3-oxazin-2-one <-> H+ + NADH + 5-Phenyl-1,3-oxazinane-2,4-dione  (cytosol)
   Genes: HFBJIN_01535

18. trans-3-Chloro-2-propene-1-ol:NAD+ oxidoreductase (rxn14054_c0), EC 1.1.1.1
   NAD + trans-3-Chloro-2-propene-1-ol <-> H+ + NADH + 3-Chloroallyl aldehyde  (cytosol)
   Genes: HFBJIN_01535

19. cis-3-Chloro-2-propene-1-ol:NAD+ oxidoreductase (rxn14089_c0), EC 1.1.1.1
   NAD + cis-3-Chloro-2-propene-1-ol <-> H+ + NADH + cis-3-Chloroallyl aldehyde  (cytosol)
   Genes: HFBJIN_01535